One subsystem of Latilactobacillus_fuchuensis_ELA214068_testmultiplegenomes (TheMEMOLab/SalmonMicrobialGenomeAtlas_SMGA), a genome-scale metabolic model of Latilactobacillus fuchuensis: 7 reactions and 6 genes.
The model file names no subsystems; reactions are grouped by the subsystem or pathway that their identifiers have in BiGG, VMH, KEGG or MetaCyc, so a group may be only a fragment of its pathway.

reaction | equation | compartment | EC | gene rule | PMID
ATP thiamine diphosphotransferase | ATP + Thiamin -> H+ + Thiamine diphosphate + AMP | cytosol | 2.7.6.2 | Latilactobacillus_fuchuensis_ELA214068__testmultiplegenomes.RAST.CDS.1365 | -
Thiamin hydrolase | H2O + Thiamin -> H+ + 4-Amino-5-hydroxymethyl-2-methylpyrimidine + 4-Methyl-5-(2-hydroxyethyl)-thiazole | cytosol | 3.5.99.2 | Latilactobacillus_fuchuensis_ELA214068__testmultiplegenomes.RAST.CDS.1286 | -
ATP 4 amino 5 hydroxymethyl 2 methylpyrimidine 5 phosphotransferase | ATP + 4-Amino-5-hydroxymethyl-2-methylpyrimidine -> H+ + ADP + 4-Amino-2-methyl-5-phosphomethylpyrimidine | cytosol | 2.7.1.49 | (Latilactobacillus_fuchuensis_ELA214068__testmultiplegenomes.RAST.CDS.223 or Latilactobacillus_fuchuensis_ELA214068__testmultiplegenomes.RAST.CDS.763) or (Latilactobacillus_fuchuensis_ELA214068__testmultiplegenomes.RAST.CDS.223 or Latilactobacillus_fuchuensis_ELA214068__testmultiplegenomes.RAST.CDS.763) | -
ATP 4 amino 2 methyl 5 phosphomethylpyrimidine phosphotransferase | ATP + H+ + 4-Amino-2-methyl-5-phosphomethylpyrimidine -> ADP + 2-Methyl-4-amino-5-hydroxymethylpyrimidine diphosphate | cytosol | 2.7.4.7 | Latilactobacillus_fuchuensis_ELA214068__testmultiplegenomes.RAST.CDS.223 or Latilactobacillus_fuchuensis_ELA214068__testmultiplegenomes.RAST.CDS.763 | -
2 methyl 4 amino 5 hydroxymethylpyrimidine diphosphate 4 methyl 5 2 phosphoethyl thiazole 2 methyl 4 aminopyridine 5 methenyltransferase | 4-Methyl-5-(2-phosphoethyl)-thiazole + 2-Methyl-4-amino-5-hydroxymethylpyrimidine diphosphate -> Diphosphate + Thiamin monophosphate | cytosol | 2.5.1.3 | Latilactobacillus_fuchuensis_ELA214068__testmultiplegenomes.RAST.CDS.762 | -
thiamine phosphate diphosphorylase | 2 H+ + 2-Methyl-4-amino-5-hydroxymethylpyrimidine diphosphate + 2-(2-Carboxy-4-methylthiazol-5-yl)ethyl phosphate -> Diphosphate + CO2 + Thiamin monophosphate | cytosol | 2.5.1.3 | Latilactobacillus_fuchuensis_ELA214068__testmultiplegenomes.RAST.CDS.762 | -
ATP 4 methyl 5 2 hydroxyethyl thiazole 2 phosphotransferase | ATP + 4-Methyl-5-(2-hydroxyethyl)-thiazole -> H+ + ADP + 4-Methyl-5-(2-phosphoethyl)-thiazole | cytosol | 2.7.1.50 | Latilactobacillus_fuchuensis_ELA214068__testmultiplegenomes.RAST.CDS.764 | -

Genes: Latilactobacillus_fuchuensis_ELA214068__testmultiplegenomes.RAST.CDS.1365, Latilactobacillus_fuchuensis_ELA214068__testmultiplegenomes.RAST.CDS.1286, Latilactobacillus_fuchuensis_ELA214068__testmultiplegenomes.RAST.CDS.762, Latilactobacillus_fuchuensis_ELA214068__testmultiplegenomes.RAST.CDS.223, Latilactobacillus_fuchuensis_ELA214068__testmultiplegenomes.RAST.CDS.763, Latilactobacillus_fuchuensis_ELA214068__testmultiplegenomes.RAST.CDS.764

Subsystem: Thiamine metabolism